One subsystem of v4.1.2 (Halion1/dFBA-Y.lipo), a genome-scale metabolic model of Yarrowia lipolytica: 23 reactions and 21 genes.

reaction | equation | compartment | EC | gene rule | PMID
glutathione oxidoreductase | glutathione disulfide + H+ + NADPH -> 2 glutathione + NADP(+) | mitochondrion | 1.8.1.7 | YALI0F21219g and YALI0E18029g | 14672937
isocitrate dehydrogenase | isocitrate + NADP(+) -> 2-oxoglutarate + CO2 + NADPH | mitochondrion | 1.1.1.42 | YALI0F04095g | 1989987, 8099357
isocitrate dehydrogenase (NADP+), peroxisomal | isocitrate + NADP(+) -> 2-oxoglutarate + CO2 + NADPH | peroxisome | 1.1.1.42 | YALI0F04095g | 9175438
ornithine decarboxylase | H+ + ornithine -> CO2 + putrescine | cytoplasm | 4.1.1.17 | YALI0B11330g | -
spermidine synthase | putrescine + S-adenosylmethioninamine -> 5'-S-methyl-5'-thioadenosine + H+ + spermidine | cytoplasm | 2.5.1.16 | YALI0E04763g or YALI0E33143g | -
spermine synthase | S-adenosylmethioninamine + spermidine -> 5'-S-methyl-5'-thioadenosine + H+ + spermine | cytoplasm | 2.5.1.22 | YALI0E04763g or YALI0E33143g | -
ribonucleotide reductase | ADP + TRX1 -> dADP + H2O + TRX1 disulphide | cytoplasm | 1.17.4.1 | YALI0B03630g or YALI0D03333g or YALI0F31735g | -
ribonucleotide reductase | ADP + TRX1 -> dADP + H2O + TRX1 disulphide | nucleus | 1.17.4.1 | YALI0B03630g or YALI0D03333g or YALI0F31735g | -
ribonucleotide reductase | CDP + TRX1 -> dCDP + H2O + TRX1 disulphide | cytoplasm | 1.17.4.1 | YALI0B03630g or YALI0D03333g or YALI0F31735g | -
ribonucleotide reductase | CDP + TRX1 -> dCDP + H2O + TRX1 disulphide | nucleus | 1.17.4.1 | YALI0B03630g or YALI0D03333g or YALI0F31735g | -
ribonucleotide reductase | GDP + TRX1 -> dGDP + H2O + TRX1 disulphide | cytoplasm | 1.17.4.1 | YALI0B03630g or YALI0D03333g or YALI0F31735g | -
ribonucleotide reductase | GDP + TRX1 -> dGDP + H2O + TRX1 disulphide | nucleus | 1.17.4.1 | YALI0B03630g or YALI0D03333g or YALI0F31735g | -
thioredoxin reductase (NADPH) | H+ + NADPH + TRX1 disulphide -> NADP(+) + TRX1 | mitochondrion | 1.8.1.7, 1.8.1.9 | (YALI0F01496g and YALI0D27126g) or (YALI0F01496g and YALI0E18029g) | 15701801
5-oxo-L-proline amidohydrolase (ATP-hydrolysing) | ATP + 2 H2O + 5-oxoproline -> ADP + L-glutamate + phosphate | cytoplasm | 3.5.2.9 | YALI0E02398g | -
gamma-glutamylcysteine synthetase | ATP + L-cysteine + L-glutamate -> ADP + H+ + L-gamma-glutamyl-L-cysteine + phosphate | cytoplasm | 6.3.2.2 | YALI0E30129g | -
glutathione synthetase | ATP + L-gamma-glutamyl-L-cysteine + L-glycine -> ADP + glutathione + H+ + phosphate | cytoplasm | 6.3.2.3 | YALI0C17831g | -
g-glutamyltransferase | glutathione + L-alanine -> L-cysteinylglycine + L-gamma-glutamyl-L-alanine | cytoplasm | 2.3.2.2, 3.4.19.13 | YALI0C11363g | -
glutathione gamma-glutamylaminopeptidase | glutathione + H2O <-> L-cysteinylglycine + L-glutamate | cytoplasm | 3.4.19.13 | YALI0C11363g or YALI0C20669g | -
glutathione peridoxase | 2 glutathione + hydrogen peroxide <-> glutathione disulfide + 2 H2O | cytoplasm | 1.11.1.15, 1.11.1.9 | YALI0C05467g or YALI0E02310g | -
glutathione oxidoreductase | glutathione disulfide + H+ + NADPH -> 2 glutathione + NADP(+) | cytoplasm | 1.8.1.7 | (YALI0C05467g and YALI0E18029g) or (YALI0B13398g and YALI0E18029g) | -
glucose 6-phosphate dehydrogenase | D-glucose 6-phosphate + NADP(+) -> 6-O-phosphono-D-glucono-1,5-lactone + H+ + NADPH | cytoplasm | 1.1.1.49 | YALI0E22649g | 2269430
isocitrate dehydrogenase (NADP) | isocitrate + NADP(+) -> 2-oxoglutarate + CO2 + NADPH | cytoplasm | 1.1.1.42 | YALI0F04095g | 9175438
phosphogluconate dehydrogenase | 6-phospho-D-gluconate + NADP(+) -> CO2 + D-ribulose 5-phosphate + NADPH | cytoplasm | 1.1.1.44 | YALI0B15598g | 24626

Subsystem: Glutathione metabolism